# Cardiolipin Biosynthesis CL(15:1(11Z)/16:1(11Z)/15:1(11Z)/16:1(11Z)) (PW012042)

Organism: Saccharomyces cerevisiae S288C
Source: YMDB

## Reactions of these enzymes among the pathway's metabolites
1. PA(15:1(11Z)/16:1(11Z)) + Hydrogen Ion + Cytidine triphosphate => Pyrophosphate + CDP-DG(15:1(11Z)/16:1(11Z)); enzyme: Phosphatidate cytidylyltransferase (CDS1), Phosphatidate cytidylyltransferase, mitochondrial (TAM41)
2. CDP-DG(15:1(11Z)/16:1(11Z)) + Glycerol 3-phosphate => PGP(15:1(11Z)/16:1(11Z)) + Hydrogen Ion + Cytidine monophosphate; enzyme: CDP-diacylglycerol--glycerol-3-phosphate 3-phosphatidyltransferase (PGS1)
3. PGP(15:1(11Z)/16:1(11Z)) + Water => Phosphate + PG(15:1(11Z)/16:1(11Z)); enzyme: Phosphatidylglycerophosphatase GEP4, mitochondrial (GEP4)
4. PG(15:1(11Z)/16:1(11Z)) + CDP-DG(15:1(11Z)/16:1(11Z)) => Cytidine monophosphate + Hydrogen Ion + CL(15:1(11Z)/16:1(11Z)/15:1(11Z)/16:1(11Z)); enzyme: Cardiolipin synthase (CRD1)
5. CL(15:1(11Z)/16:1(11Z)/15:1(11Z)/16:1(11Z)) => 1-MLCL(0:0/16:0/16:0/16:0); enzyme: Cld1p (N1P9W4)
6. 2-MLCL(16:0/16:0/16:0/0:0) => CL(15:1(11Z)/16:1(11Z)/15:1(11Z)/16:1(11Z)); enzyme: Taz1p (N1NWI7)

## Proteins
Probable 1-acyl-sn-glycerol-3-phosphate acyltransferase (SLC1, YDL052C, P33333); Glycerol-3-phosphate O-acyltransferase 1 (GPT1, YBL011W, P32784); Glycerol-3-phosphate O-acyltransferase 2 (GPT2, YKR067W, P36148); Lysophospholipid acyltransferase (ALE1, YOR175C, Q08548); CDP-diacylglycerol--glycerol-3-phosphate 3-phosphatidyltransferase (PGS1, YCL004W, P25578); Phosphatidate cytidylyltransferase (CDS1, YBR029C, P38221); Cardiolipin synthase (CRD1, YDL142C, Q07560); Lipase 5 (TGL5, YOR081C, Q12043); Lipase 4 (TGL4, YKR089C, P36165); Phosphatidylglycerophosphatase GEP4, mitochondrial (GEP4, YHR100C, P38812); Taz1p (N1NWI7); Cld1p (N1P9W4); Mitochondrial distribution and morphology protein 35 (MDM35, YKL053C-A, O60200); Mitochondrial distribution and morphology protein 10 (MDM10, YAL010C, P18409); Maintenance of mitochondrial morphology protein 1 (MMM1, YLL006W, P41800); Mitochondrial distribution and morphology protein 34 (MDM34, YGL219C, P53083); Phosphatidate cytidylyltransferase, mitochondrial (TAM41, YGR046W, P53230); Protein UPS1, mitochondrial (UPS1, YLR193C, Q05776); Lysophosphatidic acid:oleoyl-CoA acyltransferase 1 (LOA1, YPR139C, Q06508); Mitochondrial distribution and morphology protein 12 (MDM12, YOL009C, Q92328)

## Metabolites
Coenzyme A; Glycerol 3-phosphate; Pyrophosphate; LPA(16:0/0:0); Cytidine triphosphate; Palmityl-CoA; Dihydroxyacetone phosphate; Cytidine monophosphate; NADPH; NADP; hexadec-2-enoyl-CoA; palmitoyl-CoA; hydron; water; phosphate; PA(16:0/16:1(9Z)); CL(15:1(11Z)/16:1(11Z)/15:1(11Z)/16:1(11Z)); 1-MLCL(0:0/16:0/16:0/16:0); 2-MLCL(16:0/16:0/16:0/0:0); CDP-DG(15:1(11Z)/16:1(11Z)); PA(15:1(11Z)/16:1(11Z)); PGP(15:1(11Z)/16:1(11Z)); PG(15:1(11Z)/16:1(11Z)); Glycerone phosphate